Terpenoid backbone biosynthesis in Pyrococcus sp. (strain NA2)
Subsystem of Path2Models BMID000000140533, a genome-scale metabolic model of Pyrococcus sp. (strain NA2). It holds 11 reactions and 8 genes.
The model assigns no subsystems; reactions are grouped by the KEGG pathway of their KEGG reaction, so a group may be only a fragment of its pathway. Arrows are two-way because the pipeline did not curate directions.

1. acetyl-CoA:acetoacetyl-CoA C-acetyltransferase (thioester-hydrolysing, carboxymethyl-forming) (MNXR2982_i), EC 2.3.3.10, 4.1.3.5
   H(+) + CoA + (3S)-3-hydroxy-3-methylglutaryl-CoA(5-) ⇌ acetoacetyl-CoA(4-) + H2O + acetyl-CoA(4-)  (intracellular)
   Genes: PNA2_RS06550 [PNA2_1291]

2. Acetyl-CoA:acetyl-CoA C-acetyltransferase (MNXR341_i), EC 2.3.1.16, 2.3.1.9
   CoA + acetoacetyl-CoA(4-) ⇌ 2 acetyl-CoA(4-)  (intracellular)
   Genes: PNA2_RS06545 [PNA2_1290]

3. ATP:(R)-mevalonate 5-phosphotransferase (MNXR3507_i), EC 2.7.1.36
   H(+) + (R)-5-phosphonatomevalonate(3-) + ADP ⇌ ATP + (R)-mevalonate  (intracellular)
   Genes: PNA2_RS01065 [PNA2_0207]

4. (R)-Mevalonate:NADP+ oxidoreductase (CoA acylating) (MNXR2981_i), EC 1.1.1.34
   2 H(+) + (3S)-3-hydroxy-3-methylglutaryl-CoA(5-) + 2 NADPH ⇌ CoA + (R)-mevalonate + 2 NADP(+)  (intracellular)
   Genes: hmgA [PNA2_0404]

5. (R)-Mevalonate:NAD+ oxidoreductase (CoA-acetylating) (MNXR14942_i), EC 1.1.1.88
   2 H(+) + 2 NADH(2-) + (3S)-3-hydroxy-3-methylglutaryl-CoA(5-) ⇌ CoA + (R)-mevalonate + 2 NAD(+)  (intracellular)
   Genes: hmgA [PNA2_0404]

6. Isopentenyl-diphosphate delta3-delta2-isomerase (MNXR55657_i), EC 5.3.3.2
   Dimethylallyl diphosphate ⇌ Isopentenyl diphosphate  (intracellular)
   Genes: fni [PNA2_1744]

7. GPPSYN-RXN (MNXR55238_i), EC 2.5.1.1, 2.5.1.10, 2.5.1.29
   Dimethylallyl diphosphate + Isopentenyl diphosphate ⇌ Geranyl diphosphate + diphosphate(3-)  (intracellular)
   Genes: PNA2_RS07510 [PNA2_1486]

8. Geranyl-diphosphate:isopentenyl-diphosphate geranyltrans-transferase (MNXR55607_i), EC 2.5.1.1, 2.5.1.10, 2.5.1.29
   Geranyl diphosphate + Isopentenyl diphosphate ⇌ diphosphate(3-) + Farnesyl diphosphate  (intracellular)
   Genes: PNA2_RS07510 [PNA2_1486]

9. trans,trans-Farnesyl-diphosphate:isopentenyl-diphosphate farnesyltranstransferase (MNXR55435_i), EC 2.5.1.29
   Farnesyl diphosphate + Isopentenyl diphosphate ⇌ diphosphate(3-) + Geranylgeranyl diphosphate  (intracellular)
   Genes: PNA2_RS07510 [PNA2_1486]

10. geranylgeranyl-diphosphate:isopentenyl-diphosphate cistransferase (adding 7 isopentenyl units) (MNXR57412_i), EC 2.5.1.89
   H(+) + Geranylgeranyl diphosphate + 7 Isopentenyl diphosphate ⇌ 7 diphosphate(3-) + tritrans,heptacis-undecaprenyl diphosphate  (intracellular)
   Genes: uppS [PNA2_0175]

11. CAAX protease (MNXR61243_i), EC 3.4.22.-, 3.4.24.84
   H2O + S-Farnesyl protein ⇌ a peptide + Protein C-terminal S-farnesyl-L-cysteine  (intracellular)
   Genes: PNA2_RS08680 [PNA2_1717]

Genes: PNA2_RS06545, PNA2_RS06550, PNA2_RS01065, hmgA, fni, PNA2_RS07510, uppS, PNA2_RS08680